One subsystem of Model Exported from COBRA Toolbox (emilpaulitz/PCM), a genome-scale metabolic model of Arabidopsis thaliana: 12 reactions and 2 genes.

- 4 H2O, water + Guanosine triphosphate <=> 2 Orthophosphate + Formate + H+, proton + 2,5-Diamino-6-(5-phospho-D-ribosylamino)pyrimidin-4(3H)-one in the chloroplast. GTP 7,8-8,9-dihydrolase (diphosphate-forming) (EC 3.5.4.25), no gene assigned.
- H2O, water + 5-Amino-6-(5'-phospho-D-ribitylamino)uracil <=> Orthophosphate + 2 H+, proton + 5-Amino-6-(1-D-ribitylamino)uracil in the chloroplast. 5-amino-6-(5-phospho-D-ribitylamino)uracil phosphohydrolase (EC 3.1.3.104), no gene assigned.
- H+, proton + Ribulose 5-phosphate => Formate + L-3,4-Dihydroxybutan-2-one 4-phosphate in the chloroplast. D-ribulose 5-phosphate formate-lyase (L-3,4-dihydroxybutan-2-one 4-phosphate-forming) (EC 4.1.99.12), encoded by LOC115725035.
- 5-Amino-6-(1-D-ribitylamino)uracil + L-3,4-Dihydroxybutan-2-one 4-phosphate <=> 2 H2O, water + Orthophosphate + 2 H+, proton + 6,7-Dimethyl-8-(D-ribityl)lumazine in the chloroplast. lumazine synthase; 2.5.1.78, no gene assigned.
- H2O, water + H+, proton + 2,5-Diamino-6-(5-phospho-D-ribosylamino)pyrimidin-4(3H)-one => Ammonia + 5-Amino-6-(5'-phosphoribosylamino)uracil in the chloroplast. diaminohydroxyphosphoribosylaminopyrimidine deaminase; 3.5.4.26, no gene assigned.
- Nicotinamide adenine dinucleotide phosphate - reduced + H+, proton + 5-Amino-6-(5'-phosphoribosylamino)uracil => Nicotinamide adenine dinucleotide phosphate + 5-Amino-6-(5'-phospho-D-ribitylamino)uracil in the chloroplast. aminodioxyphosphoribosylaminopyrimidine reductase; 1.1.1.193, no gene assigned.
- H2O, water + FMN; Riboflavin-5-phosphate => Orthophosphate + 2 H+, proton + Riboflavin in the chloroplast. FMN phosphatase; 3.1.3.102, encoded by LOC115718413.
- Adenosine 5-triphosphate + H+, proton + Riboflavin => Adenosine 5-diphosphate + FMN; Riboflavin-5-phosphate in the chloroplast. riboflavin kinase; 2.7.1.26, no gene assigned.
- Adenosine 5-triphosphate + H+, proton + FMN; Riboflavin-5-phosphate => Diphosphate, Pyrophosphate + FAD; Flavin adenine dinucleotide in the chloroplast. FAD synthase; 2.7.7.2, no gene assigned.
- Nicotinamide adenine dinucleotide phosphate - reduced + H+, proton + FAD; Flavin adenine dinucleotide <=> Nicotinamide adenine dinucleotide phosphate + FADH2 in the chloroplast. FADH2:NADP+ oxidoreductase (EC 1.5.1.30, 1.5.1.45), encoded by unknown gene. Added for modeling purpose. Some way of activating FAD must be present
- Riboflavin [chloroplast] => Riboflavin [cytosol]. riboflavin transporter, no gene assigned. Riboflavin produced in chloroplasts and metabolized in plastid, cytosol, mitochondrion according to Sandoval et al 2008 ( 10.1074/jbc.M803416200 )
- 2 6,7-Dimethyl-8-(D-ribityl)lumazine => 5-Amino-6-(1-D-ribitylamino)uracil + Riboflavin in the chloroplast. riboflavin synthase; 2.5.1.9, no gene assigned.

Subsystem: Riboflavin metabolism